One subsystem of Lactobacillus fermentum ATCC 14931 (Tjmoutinho/Lactobacillus), a genome-scale metabolic model of Limosilactobacillus fermentum ATCC 14931: 3 reactions and 3 genes.
The model file names no subsystems; reactions are grouped by the subsystem or pathway that their identifiers have in BiGG, VMH, KEGG or MetaCyc, so a group may be only a fragment of its pathway.

- ATP + Acetate <-> ADP + Acetylphosphate in the cytosol. ATP:acetate phosphotransferase (EC 2.7.2.1, 2.7.2.15), encoded by 525325_._3_._peg_._968.
- Phosphate + Acetyl-CoA <-> CoA + Acetylphosphate in the cytosol. acetyl-CoA:phosphate acetyltransferase (EC 2.3.1.8), encoded by 525325_._3_._peg_._827.
- L-Arginine + Taurine <-> Ornithine + Taurocyamine in the cytosol. L-arginine:taurine amidinotransferase (EC 2.1.4.1), encoded by 525325_._3_._peg_._196.

Subsystem: Taurine and hypotaurine metabolism